AGORA2 Salmonella enterica subsp enterica serovar Enteritidis str CHS44, a genome-scale metabolic model of Salmonella enterica subsp enterica serovar Enteritidis str CHS44: subsystems with one or two reactions

Toluene degradation
1. (3S)-3-Hydroxyacyl-CoA:NAD+ oxidoreductase (3HACOAOR)
   (Hydroxymethylphenyl)succinyl-CoA + NAD+ <=> Benzoylsuccinyl-CoA + H+ + NADH  (cytosol)
   Genes: SEECHS44_RS31985 or SEECHS44_RS39640
2. 4-Carboxymethyl-4-methylbut-2-en-1,4-olide methylmutase (CMMBMM)
   4-Methylmuconolactone <=> 3-Methylmuconolactone  (cytosol)
   Genes: WP_000098736.1

Carbon fixation pathways in prokaryotes
1. 3-Hydroxypropionyl-CoA hydro-lyase (3HPCOAHL)
   3-hydroxypropanoyl-CoA(4-) <=> H2O + acryloyl-CoA(4-)  (cytosol)
   Genes: (SEECHS44_RS39640 or SEECHS44_RS31985) or (WP_001069113.1 or SEECHS44_RS32265)

alpha-Linolenic acid metabolism
1. 8-[(1R,2R)-3-oxo-2-{(Z)-pent-2-enyl}cyclopentyl]octanoate:NADP+ 4-oxidoreductase (3OPCPOOR)
   8-[(1R,2R)-3-Oxo-2-{(Z)-pent-2-enyl}cyclopentyl]octanoate + NADP+ <=> 9(S),13(S)-12-Oxo-PDA + H+ + NADPH  (cytosol)
   Genes: WP_000814354.1

Glycine, serine and threonine metabolism
1. 2-Aminobut-2-enoate aminohydrolase (spontaneous) (ABAH)
   2-Aminobut-2-enoate + H2O <=> 2-Oxobutanoate + Ammonium  (cytosol)
   Genes: SEECHS44_RS24640

Phosphonate and phosphinate metabolism
1. 2 aminoethylphosphonate pyruvate transaminase (AEPPT), EC 2.6.1.37
   (2-Aminoethyl)phosphonate + Pyruvate => L-alanine + Phosphonoacetaldehyde  (cytosol)
   Genes: SEECHS44_RS31765

Atrazine degradation
1. biuret amidohydrolase (BUAMDH)
   Biuret + H2O <=> Allophanate + Ammonium  (cytosol)
   Genes: SEECHS44_RS30240 or WP_000114987.1
2. Biuret amidohydrolase (BURTADH)
   Biuret + H2O + H+ <=> CO2 + Ammonium + Urea  (cytosol)
   Genes: WP_000114987.1 or SEECHS44_RS30240

Transport, extracellular
1. Benzamide diffusion extracellular to periplasm (BZAMtex)
   Benzamide [extracellular space] <=> Benzamide [periplasm]

Benzoate degradation
1. 1,2-dihydrodihydroxybenzoate dehydrogenase (BZDIOLDH), EC 1.3.1.25
   cis-1,2-dihydroxycyclohexa-3,5-diene-1-carboxylate + NAD+ => Catechol + CO2 + H+ + NADH  (cytosol)
   Genes: WP_000752163.1
2. 4-Carboxy-2-hydroxymuconate semialdehyde Hydrolase (CHMSAH)
   4-Carboxy-2-hydroxymuconate semialdehyde + H2O <=> 4-Carboxy-2-oxo-4-pentenoate + Formate + H+  (cytosol)
   Genes: SEECHS44_RS27385

C5-branched dibasic acid metabolism
1. (3S)-citryl-CoA oxaloacetate-lyase (acetyl-CoA-forming) (CCOAOAAL)
   (3S)-Citryl-CoA <=> Acetyl-CoA + H+ + Oxaloacetate  (cytosol)
   Genes: SEECHS44_RS45900 or WP_000478653.1

Oxidative phosphorylation
1. Cytochrome c peroxidase (CCP), EC 1.11.1.5
   2 Ferrocytochrome C + Hydrogen peroxide + 2 H+ => 2 Ferricytochrome c + 2 H2O  (cytosol)
   Genes: WP_000724474.1
2. Inorganic Diphosphatase (PPA), EC 3.6.1.1
   H2O + Diphosphate => H+ + 2 phosphate  (cytosol)
   Genes: (WP_000055079.1 or SEECHS44_RS40155) or WP_001231952.1

Biosynthesis of siderophore group nonribosomal peptides
1. isochorismatase (ICHORT), EC 3.3.2.1
   H2O + Isochorismate => 2,3-Dihydro-2,3-dihydroxybenzoate + Pyruvate  (cytosol)
   Genes: SEECHS44_RS31005 or WP_001007166.1
2. 2,3-dihydro-2,3-dihydroxybenzoate dehydrogenase (DHBD), EC 1.3.1.28
   2,3-Dihydro-2,3-dihydroxybenzoate + NAD+ <=> 2,3-Dihydroxybenzoate + H+ + NADH  (cytosol)
   Genes: SEECHS44_RS31000

Nicotine degradation
1. 2,6-dihydroxypseudooxynicotine hydrolase (DHPONHL)
   2,6-Dihydroxypseudooxynicotine + H2O <=> 2,6-Dihydroxypyridine + 4-Methylaminobutyrate + H+  (cytosol)
   Genes: SEECHS44_RS27385
2. 2,3-Dimethylmalate pyruvate-lyase (DMMPL)
   2,3-Dimethylmalate <=> Propionate + Pyruvate  (cytosol)
   Genes: WP_000640013.1

tRNA Charging
1. glutamyl-tRNA reductase (GLUTRR), EC 1.2.1.70
   L-Glutamyl-tRNA(Glu) + H+ + NADPH => L-Glutamate 1-semialdehyde + NADP+ + tRNA (Glu)  (cytosol)
   Genes: SEECHS44_RS32545 or WP_000173208.1
2. Glutamyl-tRNA synthetase (GLUTRS), EC 6.1.1.17
   ATP + L-glutamate + tRNA (Glu) => AMP + L-Glutamyl-tRNA(Glu) + Diphosphate  (cytosol)
   Genes: SEECHS44_RS31825

Inorganic ion metabolism
1. Hg:NADP+ oxidoreductase (HGOR)
   Mercury + NADP+ <=> H+ + Hg2+ + NADPH  (cytosol)
   Genes: SEECHS44_RS26205

Xylene degradation
1. 2-Hydroxy-6-oxo-7-methylocta-2,4-dienoate acylhydrolase (HMODAH)
   2-Hydroxy-6-oxo-7-methylocta-2,4-dienoate + H2O <=> H+ + Isobutyrate, 2-Methylpropanoate + 2-Oxopent-4-enoate  (cytosol)
   Genes: SEECHS44_RS27385
2. 2-hydroxymuconic semi-aldehyde (m-xylene) (HMSALD)
   Acetate + H+ + 2-Oxopent-4-enoate <=> 2-Hydroxy-6-oxo-hept-2,4-dienoate + H2O  (cytosol)
   Genes: SEECHS44_RS27385

Arachidonic acid metabolism
1. Glutathione Peroxidase (HMR_0960), EC 1.11.1.9
   5(S)-HPETE(1-) + 2 Reduced glutathione => 5(S)-HETE + Oxidized glutathione + H2O  (cytosol)
   Genes: SEECHS44_RS25305 or WP_001181567.1

Histone phosphorylation
1. [Protein]-L-serine epimerase (LSERE)
   Protein serine <=> [Protein]-D-serine  (cytosol)
   Genes: SEECHS44_RS32620 or WP_000201805.1
2. ATP:protein-L-histidine N(pi)-phosphotransferase (PHPT)
   ATP + Protein histidine => ADP + H+ + Protein N-pros-phosphohistidine  (cytosol)
   Genes: SEECHS44_RS27930 or SEECHS44_RS25700

Limonene and pinene degradation
1. cis-2-Methyl-5-isopropylhexa-2,5-dienal dehydrogenase (MIPHDDH)
   cis-2-Methyl-5-isopropylhexa-2,5-dienal + H2O + NAD+ <=> cis-2-Methyl-5-isopropylhexa-2,5-dienoic acid + 2 H+ + NADH  (cytosol)
   Genes: WP_001289141.1 or WP_000799940.1 or SEECHS44_RS44350
2. trans-2-Methyl-5-isopropylhexa-2,5-dienal dehydrogenase (TMIPHDH)
   H2O + NAD+ + trans-2-Methyl-5-isopropylhexa-2,5-dienal <=> 2 H+ + NADH + trans-2-Methyl-5-isopropylhexa-2,5-dienoic acid  (cytosol)
   Genes: WP_001289141.1 or WP_000799940.1 or SEECHS44_RS44350

Alkaloid synthesis
1. N-Methylputrescine:Oxygen Oxidoreductase (Deaminating) (NMPTRCOX), EC 1.4.3.6
   N-methylputrescinium(2+) + O2 => 1-methylpyrrolinium + Hydrogen peroxide + Ammonium  (cytosol)
   Genes: WP_001094307.1

Naphthalene degradation
1. Spore photoproduct lyase (EC 4.1.99.-) (NP2MSUCCS)
   2-Methylnaphthalene + Fumarate => Naphthyl-2-methyl-succinic acid  (cytosol)
   Genes: WP_001076978.1
2. Acetyl-CoA:acetoacetyl-CoA transferase, alpha subunit (EC 2.8.3.8) (SNCOAT), EC 2.8.3.-
   Naphthyl-2-methyl-succinic acid + Succinyl-CoA <=> Naphthyl-2-methyl-succinyl-CoA + Succinate  (cytosol)
   Genes: SEECHS44_RS25385 and SEECHS44_RS25385

Chloroalkane and chloroalkene degradation
1. 3-Oxopropanoate hydro-lyase (OPHL)
   3-oxopropanoate <=> H2O + Propynoate  (cytosol)
   Genes: WP_000157764.1

D-Arginine and D-ornithine metabolism
1. Ornithine racemase (ORNR)
   Ornithine <=> D-ornithinium(1+)  (cytosol)
   Genes: SEECHS44_RS31985 or SEECHS44_RS39640

Oxalate metabolism
1. Oxalate:CoA ligase (AMP-forming) (OXACOAL), EC 6.2.1.8
   ATP + CoA + H+ + oxalate(2-) <=> AMP + oxalyl-CoA + Diphosphate  (cytosol)
   Genes: SEECHS44_RS26110

Cyanoamino acid metabolism
1. (Z)-phenylacetaldehyde-oxime hydro-lyase (PACALDOHL)
   (Z)-Phenylacetaldehyde oxime <=> Benzyl cyanide + H2O  (cytosol)
   Genes: WP_000976814.1 or SEECHS44_RS28675 or SEECHS44_RS34045 or WP_000197907.1 or SEECHS44_RS29460

Aminophosphonate metabolism
1. phosphonoacetaldehyde hydrolase (PACTH), EC 3.11.1.1
   H2O + Phosphonoacetaldehyde => Acetaldehyde + phosphate  (cytosol)
   Genes: WP_001675137.1 or SEECHS44_RS31760

CoA catabolism
1. (R)-Pantetheine Amidohydrolase (PNTEH), EC 3.5.1.92
   H2O + pantetheine => cysteaminium + (R)-Pantothenate  (cytosol)
   Genes: SEECHS44_RS42415 or WP_000368441.1
2. ATP:Pantothenate 4-Phosphotransferase (r0679), EC 2.7.1.33
   N-[(R)-pantothenoyl]-L-cysteinate + ATP <=> N-((R)-4-Phosphopantothenoyl)-L-cysteine + ADP + H+  (cytosol)
   Genes: SEECHS44_RS32870

Lipoate metabolism
1. RE1944 (RE1944C), EC 2.3.1.65
   ATP + Lipoate <=> lipoyl-AMP(1-) + Diphosphate  (cytosol)
   Genes: SEECHS44_RS26550 or SEECHS44_RS26545

Phosphatidylinositol phosphate metabolism
1. RE3270C
   H2O + 1-phosphatidyl-1D-myo-inositol 3-phosphate(3-) <=> 1-phosphatidyl-1D-myo-inositol(1-) + phosphate  (cytosol)
   Genes: WP_000106848.1

Carbon fixation in photosynthetic organisms
1. Sedoheptulose 1,7-bisphosphate 1-phosphohydrolase (S17BPH)
   H2O + Sedoheptulose 1,7-bisphosphate => phosphate + Sedoheptulose 7-phosphate  (cytosol)
   Genes: SEECHS44_RS26310

Isoquinoline alkaloid biosynthesis
1. S-Adenosyl-L-methionine:unsaturated-phospholipid methyltransferase (SALMMT)
   S-Adenosyl-L-methionine + Phospholipid olefinic fatty acid <=> S-Adenosyl-L-homocysteine + H+ + Phospholipid methylene fatty acid  (cytosol)
   Genes: SEECHS44_RS39700

Bile acid synthesis
1. Alcohol Dehydrogenase Bile Acid Biosynthesis (r0739)
   NAD+ + 5beta-cholestane-3alpha,7alpha,26-triol <=> H+ + NADH + 3alpha,7alpha-dihydroxy-5beta-cholestan-26-al  (cytosol)
   Genes: SEECHS44_RS40935 or WP_000864924.1 or WP_000152558.1 or WP_000645184.1 or SEECHS44_RS41510 or SEECHS44_RS27265